One subsystem of CFT073 (PaulineGHG/aucomana), a genome-scale metabolic model of an organism or community that the file does not name: 6 reactions and 7 genes.

1. D-alanine--D-alanine ligase B
   2 D-alanine + ATP → H+ + D-alanyl-D-alanine + phosphate + ADP  (cytosol)
   Genes: (c0110) or (c0487)

2. UDP-N-acetylmuramoyl-L-alanyl-D-glutamyl-meso-2,6-diaminopimelate ligase
   UDP-N-acetyl-α-D-muramoyl-L-alanyl-γ-D-glutamyl-meso-2,6-diaminopimelate + ATP + D-alanyl-D-alanine → H+ + UDP-N-acetyl-α-D-muramoyl-L-alanyl-γ-D-glutamyl-meso-2,6-diaminopimeloyl-D-alanyl-D-alanine + phosphate + ADP  (cytosol)
   Genes: c0104

3. UDP-N-acetylmuramoylalanyl-D-glutamate--2, 6-diaminopimelate ligase
   UDP-N-acetyl-α-D-muramoyl-L-alanyl-D-glutamate + ATP + meso-diaminopimelate → phosphate + ADP + H+ + UDP-N-acetyl-α-D-muramoyl-L-alanyl-γ-D-glutamyl-meso-2,6-diaminopimelate  (cytosol)
   Genes: c0103

4. UDP-N-acetylglucosamine 1-carboxyvinyltransferase
   UDP-N-acetyl-α-D-glucosamine + phosphoenolpyruvate → UDP-N-acetyl-α-D-glucosamine-enolpyruvate + phosphate  (cytosol)
   Genes: c3947

5. UDP-N-acetylenolpyruvoylglucosamine reductase
   H+ + NADPH + UDP-N-acetyl-α-D-glucosamine-enolpyruvate → NADP+ + UDP-N-acetyl-α-D-muramate  (cytosol)
   Genes: c4931

6. UDP-N-acetylmuramate--alanine ligase
   L-alanine + ATP + UDP-N-acetyl-α-D-muramate → UDP-N-acetyl-α-D-muramoyl-L-alanine + phosphate + ADP + H+  (cytosol)
   Genes: c0109

Genes: c0110, c0487, c0109, c0104, c0103, c3947, c4931

Subsystem: UDP-N-acetylmuramoyl-pentapeptide biosynthesis III (meso-diaminopimelate containing)